Methane metabolism in Isoptericola variabilis (strain 225)
Subsystem of Path2Models BMID000000141307, a genome-scale metabolic model of Isoptericola variabilis (strain 225). It holds 32 reactions and 56 genes.
The model assigns no subsystems; reactions are grouped by the KEGG pathway of their KEGG reaction, so a group may be only a fragment of its pathway. Arrows are two-way because the pipeline did not curate directions.

1. D-fructose-1,6-bisphosphate D-glyceraldehyde-3-phosphate-lyase (glycerone-phosphate-forming), EC 4.1.2.13
   D-fructofuranose 1,6-bisphosphate(4-) <=> D-glyceraldehyde 3-phosphate + glycerone phosphate  (intracellular)
   Genes: Isova_0308 or MetaCyc_GI39_311_MONOMER
   KEGG R01068, R01070

2. ATP:glycerone phosphotransferase, EC 2.7.1.29
   H(+) + ADP + glycerone phosphate <=> ATP + glycerone  (intracellular)
   Genes: Isova_1171 or Isova_1172 or MetaCyc_GI39_1193_MONOMER or MetaCyc_GI39_1192_MONOMER
   KEGG R01011

3. (S)-malate:NAD+ oxidoreductase, EC 1.1.1.299, 1.1.1.37, 1.1.1.38
   H(+) + NADH(2-) + oxaloacetate <=> NAD(+) + (S)-malate  (intracellular)
   Genes: Isova_0054 or Isova_0771
   KEGG R00342

4. (S)-Malate:CoA ligase (ADP-forming), EC 6.2.1.9
   CoA + ATP + (S)-malate <=> (S)-malyl-CoA + ADP + phosphate  (intracellular)
   Genes: MetaCyc_GI39_773_MONOMER
   KEGG R01256

5. (3S)-3-carboxy-3-hydroxypropanoyl-CoA glyoxylate-lyase (acetyl-CoA-forming), EC 4.1.3.24
   acetyl-CoA(4-) + glyoxylate <=> (S)-malyl-CoA  (intracellular)
   Genes: MetaCyc_GI39_531_MONOMER
   KEGG R00473

6. 3-Phospho-D-glycerate:NAD+ 2-oxidoreductase, EC 1.1.1.95
   H(+) + NADH(2-) + 3-phospho-hydroxypyruvate <=> 3-phospho-D-glycerate + NAD(+)  (intracellular)
   Genes: Isova_1267 or MetaCyc_GI39_1288_MONOMER
   KEGG R01513

7. 2-Phospho-D-glycerate 2,3-phosphomutase, EC 5.4.2.1, 5.4.2.4
   3-phospho-D-glycerate <=> 2-phospho-D-glycerate  (intracellular)
   Genes: Isova_0223 or Isova_1879 or Isova_2057 or Isova_2638 or MetaCyc_GI39_225_MONOMER or MetaCyc_GI39_570_MONOMER or MetaCyc_GI39_1913_MONOMER or MetaCyc_GI39_2095_MONOMER
   KEGG R01518

8. 2-phospho-D-glycerate hydro-lyase (phosphoenolpyruvate-forming), EC 4.2.1.11
   H2O + phosphoenolpyruvate <=> 2-phospho-D-glycerate  (intracellular)
   Genes: Isova_2497 or MetaCyc_GI39_2542_MONOMER
   KEGG R00658

9. ATP:(R)-glycerate 2-phosphotransferase, EC 2.7.1.165, 2.7.1.31
   H(+) + 2-phospho-D-glycerate + ADP <=> D-glycerate + ATP  (intracellular)
   Genes: MetaCyc_GI39_2501_MONOMER
   KEGG R08572

10. D-Glycerate:NAD+ 2-oxidoreductase, EC 1.1.1.26, 1.1.1.29, 1.1.1.79, 1.1.1.81
   H(+) + NADH(2-) + 3-hydroxypyruvate <=> D-glycerate + NAD(+)  (intracellular)
   KEGG R01388

11. methanol:NAD+ oxidoreductase, EC 1.1.1.244
   H(+) + NADH(2-) + formaldehyde <=> methanol + NAD(+)  (intracellular)
   Genes: Isova_1323
   KEGG R00605

12. Methanol:oxygen oxidereductase, EC 1.1.3.13
   hydrogen peroxide + formaldehyde <=> methanol + dioxygen  (intracellular)
   Genes: Isova_1323
   KEGG R00608

13. methanol:ferricytochrome-c oxidoreductase, EC 1.1.2.7
   2 H(+) + 2 ferrocytochrome c + formaldehyde <=> methanol + 2 ferricytochrome c  (intracellular)
   Genes: Isova_1323
   KEGG R01146

14. 3-Phosphoserine:2-oxoglutarate aminotransferase, EC 2.6.1.52
   2-oxoglutarate + O-phospho-L-serine <=> 3-phospho-hydroxypyruvate + L-glutamate  (intracellular)
   Genes: Isova_2582 or MetaCyc_GI39_2630_MONOMER
   KEGG R04173

15. L-glutamate:coenzyme F420-0 ligase (GDP-forming), EC 6.3.2.31
   H(+) + F420-0(2-) + GTP + L-glutamate <=> H(+) + coenzyme F420-1(3-) + GDP(2-) + phosphate  (intracellular)
   Genes: Isova_1102
   KEGG R09399

16. L-glutamate:coenzyme F420-1 ligase (GDP-forming), EC 6.3.2.34
   H(+) + coenzyme F420-1(3-) + GTP + L-glutamate <=> H(+) + GDP(2-) + coenzyme gamma-F420-2(4-) + phosphate  (intracellular)
   Genes: Isova_1102
   KEGG R09400

17. O-phospho-L-serine phosphohydrolase, EC 3.1.3.2, 3.1.3.26, 3.1.3.3, 3.1.3.8
   H2O + O-phospho-L-serine <=> L-serine + phosphate  (intracellular)
   Genes: Isova_1385 or MetaCyc_GI39_1409_MONOMER
   KEGG R00582

18. 5,10-Methylenetetrahydrofolate:glycine hydroxymethyltransferase, EC 2.1.2.1
   (6R)-5,10-methylenetetrahydrofolate + H2O + glycine <=> L-serine + (6S)-5,6,7,8-tetrahydrofolate  (intracellular)
   Genes: Isova_0804 or Isova_0056 or MetaCyc_GI39_816_MONOMER
   KEGG R00945

19. 5,10-methylenetetrahydromethanopterin:glycine hydroxymethyltransferase, EC 2.1.2.-, 2.1.2.1
   H2O + glycine + 5,10-methylenetetrahydromethanopterin(3-) <=> L-serine + 5,6,7,8-tetrahydromethanopterin(3-)  (intracellular)
   Genes: Isova_0804
   KEGG R09099

20. L-Serine:glyoxylate aminotransferase, EC 2.6.1.45
   L-serine + glyoxylate <=> glycine + 3-hydroxypyruvate  (intracellular)
   Genes: Isova_0804
   KEGG R00588

21. acetyl-CoA:phosphate acetyltransferase, EC 2.3.1.8
   CoA + acetyl phosphate(2-) <=> acetyl-CoA(4-) + phosphate  (intracellular)
   Genes: Isova_0729 or MetaCyc_GI39_741_MONOMER
   KEGG R00230

22. Acetate:CoA ligase (AMP-forming), EC 6.2.1.1
   diphosphate(3-) + AMP + acetyl-CoA(4-) <=> CoA + acetate + ATP  (intracellular)
   Genes: Isova_0381 or MetaCyc_GI39_388_MONOMER
   KEGG R00235

23. ATP:acetate phosphotransferase, EC 2.7.2.1, 2.7.2.15
   acetyl phosphate(2-) + ADP <=> acetate + ATP  (intracellular)
   Genes: Isova_0728 or MetaCyc_GI39_740_MONOMER
   KEGG R00315

24. pyruvate:ferredoxin 2-oxidoreductase (CoA-acetylating), EC 1.2.7.-, 1.2.7.1
   H(+) + CO(2) + reduced ferredoxin + acetyl-CoA(4-) <=> CoA + oxidized ferredoxin + pyruvate  (intracellular)
   Genes: Isova_0253 or Isova_0254 or Isova_0255 or Isova_0516 or Isova_0517 or Isova_0518 or Isova_0978 or Isova_1915 or Isova_2133
   KEGG R01196

25. ATP:pyruvate,water phosphotransferase, EC 2.7.9.2
   H2O + pyruvate + ATP <=> 2 H(+) + AMP + phosphoenolpyruvate + phosphate  (intracellular)
   Genes: Isova_1466
   KEGG R00199

26. phosphate:oxaloacetate carboxy-lyase (adding phosphate;phosphoenolpyruvate-forming), EC 4.1.1.31
   H(+) + oxaloacetate + phosphate <=> CO(2) + H2O + phosphoenolpyruvate  (intracellular)
   Genes: Isova_2904 or Isova_0528
   KEGG R00345

27. (2S)-lactyl-2-diphospho-5'-guanosine:7,8-didemethyl-8-hydroxy-5-deazariboflavin lactylphosphotransferase, EC 2.7.8.28
   H(+) + GMP(3-) + F420-0(2-) <=> 7,8-didemethyl-8-hydroxy-5-deazariboflavin + L-lactyl-2-diphospho-5'-guanosine  (intracellular)
   Genes: Isova_2671 or MetaCyc_GI39_2720_MONOMER
   KEGG R09398

28. 4-hydroxyphenylpyruvate:5-amino-6-(D-ribitylamino)uracil 4-hydroxybenzyltransferase, EC 2.5.1.77
   3 H(+) + NH4(+) + 7,8-didemethyl-8-hydroxy-5-deazariboflavin + oxalate(2-) + 2 5'-deoxyadenosine + 2 L-methionine zwitterion <=> H(+) + 3-(4-hydroxyphenyl)pyruvate + 2 S-adenosyl-L-methionine + H2O + 5-amino-6-(D-ribitylamino)uracil  (intracellular)
   KEGG R09396

29. GTP:2-phospho-L-lactate guanylyltransferase, EC 2.7.7.68
   H(+) + (2S)-2-phospholactate + GTP <=> diphosphate(3-) + L-lactyl-2-diphospho-5'-guanosine  (intracellular)
   Genes: Isova_2672 or MetaCyc_GI39_2721_MONOMER
   KEGG R09397

30. ATP:D-fructose-6-phosphate 1-phosphotransferase, EC 2.7.1.11
   H(+) + D-fructofuranose 1,6-bisphosphate(4-) + ADP <=> ATP + beta-D-fructofuranose 6-phosphate(2-)  (intracellular)
   Genes: MetaCyc_GI39_1847_MONOMER
   KEGG R00756, R04779

31. D-Fructose-1,6-bisphosphate 1-phosphohydrolase, EC 3.1.3.11
   H2O + D-fructofuranose 1,6-bisphosphate(4-) <=> beta-D-fructofuranose 6-phosphate(2-) + phosphate  (intracellular)
   Genes: MetaCyc_GI39_2424_MONOMER
   KEGG R00762, R04780

32. S-(hydroxymethyl)glutathione synthase, EC 4.4.1.22
   formaldehyde + glutathione <=> S-(hydroxymethyl)glutathione(1-)  (intracellular)
   KEGG R06982

Genes: Isova_0308, MetaCyc_GI39_311_MONOMER, Isova_2497, MetaCyc_GI39_2542_MONOMER, Isova_0223, Isova_1879, Isova_2057, Isova_2638, MetaCyc_GI39_225_MONOMER, MetaCyc_GI39_570_MONOMER, MetaCyc_GI39_1913_MONOMER, MetaCyc_GI39_2095_MONOMER, Isova_0381, MetaCyc_GI39_388_MONOMER, Isova_0054, Isova_0771, Isova_1267, MetaCyc_GI39_1288_MONOMER, Isova_2582, MetaCyc_GI39_2630_MONOMER, Isova_1385, MetaCyc_GI39_1409_MONOMER, Isova_0804, Isova_0056, MetaCyc_GI39_816_MONOMER, Isova_0729, MetaCyc_GI39_741_MONOMER, Isova_0728, MetaCyc_GI39_740_MONOMER, Isova_1171, Isova_1172, MetaCyc_GI39_1193_MONOMER, MetaCyc_GI39_1192_MONOMER, Isova_2904, Isova_0528, Isova_2671, MetaCyc_GI39_2720_MONOMER, Isova_2672, MetaCyc_GI39_2721_MONOMER, Isova_1102, Isova_1323, Isova_0253, Isova_0254, Isova_0255, Isova_0516, Isova_0517, Isova_0518, Isova_0978, Isova_1915, Isova_2133, Isova_1466, MetaCyc_GI39_1847_MONOMER, MetaCyc_GI39_2424_MONOMER, MetaCyc_GI39_2501_MONOMER, MetaCyc_GI39_773_MONOMER, MetaCyc_GI39_531_MONOMER